De Novo Triacylglycerol Biosynthesis TG(20:0/18:4(6Z,9Z,12Z,15Z)/20:5(5Z,8Z,11Z,14Z,17Z)) (SMP0019383, PW020258)

Organism: Homo sapiens
Category: Metabolite Pathway / Metabolic

Summary:
A triglyceride (TG, triacylglycerol, TAG, or triacylglyceride) is an ester derived from glycerol and three fatty acids. Triglycerides are the main constituents of body fat in humans and other animals, as well as vegetable fat. They are also present in the blood to enable the bidirectional transference of adipose fat and blood glucose from the liver, and are a major component of human skin oils. (Wikipedia) De novo biosynthesis of triglycerides is also known as the phosphatidic acid pathway, and it is mainly associated with the liver and adipose tissue. All membrane-localized enzymes are coloured dark green in the image. First, dihydroxyacetone phosphate (or glycerone phosphate) from glycolysis is used by the cytosolic enzyme glycerol-3-phosphate dehydrogenase [NAD(+)] to synthesize sn-glycerol 3-phosphate. Second, the mitochondrial outer membrane enzyme glycerol-3-phosphate acyltransferase esterifies an acyl-group to the sn-1 position of sn-glycerol 3-phosphate to form 1-acyl-sn-glycerol 3-phosphate (lysophosphatidic acid or LPA). The next three steps are localized to the endoplasmic reticulum membrane. The enzyme 1-acyl-sn-glycerol-3-phosphate acyltransferase converts LPA into phosphatidic acid (1,2-diacyl-sn-glycerol 3-phosphate) by esterifying an acyl-group to the sn-2 position of the glycerol backbone. Next, magnesium-dependent phosphatidate phosphatase catalyzes the conversion of phosphatidic acid into diacylglycerol. Last, the enzyme diacylglycerol O-acyltransferase synthesizes triacylglycerol from diacylglycerol and a fatty acyl-CoA.

Proteins:
Glycerol-3-phosphate acyltransferase 1, mitochondrial (GPAM, Q9HCL2); Glycerol-3-phosphate dehydrogenase [NAD(+)], cytoplasmic (GPD1, P21695); 1-acyl-sn-glycerol-3-phosphate acyltransferase alpha (AGPAT1, Q99943); Diacylglycerol O-acyltransferase 1 (DGAT1, O75907); Phosphatidate phosphatase LPIN1 (LPIN1, Q14693)

Metabolites:
Coenzyme A; DG(20:0/18:4(6Z,9Z,12Z,15Z)/0:0); Dihydroxyacetone phosphate; Eicosanoyl-CoA; Eicosapentaenoyl-CoA; Glycerol 3-phosphate; Hydrogen Ion; LPA(20:0/0:0); NAD; NADH; PA(20:0/18:4(6Z,9Z,12Z,15Z)); Phosphate; Stearidonoyl-CoA; TG(20:0/18:4(6Z,9Z,12Z,15Z)/20:5(5Z,8Z,11Z,14Z,17Z)); Water

Steps:
1. NADH + Dihydroxyacetone phosphate + Hydrogen Ion => NAD + Glycerol 3-phosphate; catalysed by Glycerol-3-phosphate dehydrogenase [NAD(+)], cytoplasmic (GPD1)
2. Eicosanoyl-CoA + Glycerol 3-phosphate => Coenzyme A + LPA(20:0/0:0); catalysed by Glycerol-3-phosphate acyltransferase 1, mitochondrial (GPAM)
3. LPA(20:0/0:0) + Stearidonoyl-CoA => Coenzyme A + PA(20:0/18:4(6Z,9Z,12Z,15Z)); catalysed by 1-acyl-sn-glycerol-3-phosphate acyltransferase alpha (AGPAT1)
4. Water + PA(20:0/18:4(6Z,9Z,12Z,15Z)) => DG(20:0/18:4(6Z,9Z,12Z,15Z)/0:0) + Phosphate; catalysed by Phosphatidate phosphatase LPIN1 (LPIN1)
5. Eicosapentaenoyl-CoA + DG(20:0/18:4(6Z,9Z,12Z,15Z)/0:0) => Coenzyme A + TG(20:0/18:4(6Z,9Z,12Z,15Z)/20:5(5Z,8Z,11Z,14Z,17Z)); catalysed by Diacylglycerol O-acyltransferase 1 (DGAT1)

Linked pathways:
Glycolysis via Dihydroxyacetone phosphate

References:
PMID 18238778, PMID 21873652, PMID 16214399, PMID 8944226, PMID 24549054, PMID 7772607, PMID 14702039, PMID 17974005